AGORA2 Streptococcus sanguinis SK72: Cholesterol metabolism
Organism: Streptococcus sanguinis SK72
5 reactions and 5 genes.

- Dimethylallyl diphosphate + Isopentenyl diphosphate → Geranyl diphosphate + Diphosphate in the cytosol. Dimethylallyltranstransferase (EC 2.5.1.1), encoded by HMPREF9381_RS09625 and (HMPREF9381_RS08800 or HMPREF9381_RS09625) and unknown gene and HMPREF9381_RS09625.
- Geranyl diphosphate + Isopentenyl diphosphate → Farnesyl diphosphate + Diphosphate in the cytosol. Geranyltranstransferase (EC 2.5.1.10), encoded by ((HMPREF9381_RS09625 or HMPREF9381_RS08800) and HMPREF9381_RS09625 and unknown gene and HMPREF9381_RS09625) or (HMPREF9381_RS09625 or HMPREF9381_RS08800).
- Farnesyl diphosphate + Isopentenyl diphosphate → 2-trans,6-trans,10-trans-geranylgeranyl diphosphate(3-) + Diphosphate in the cytosol. Farnesyltranstransferase (EC 2.5.1.29), encoded by HMPREF9381_RS09625.
- Farnesyl diphosphate + Isopentenyl diphosphate → Diphosphate + trans,trans,cis-Geranylgeranyl diphosphate in the cytosol. Farnesyltranstransferase (Trans, Trans, Cis-Geranylgeranyl Diphosphate-Generating) (EC 2.5.1.-), encoded by HMPREF9381_RS02085.
- proton + Nicotinamide adenine dinucleotide - reduced + O2 + squalene → (S)-2,3-epoxysqualene + Water + Nicotinamide adenine dinucleotide in the cytosol. Squalene epoxidase (nad[c]), encoded by WP_002904093.1 or WP_002898645.1.